One subsystem of 793 (emmaatlls/git_repository_emma), a genome-scale metabolic model of an organism or community that the file does not name: 7 reactions and 6 genes.
The model file names no subsystems; reactions are grouped by the subsystem or pathway that their identifiers have in BiGG, VMH, KEGG or MetaCyc, so a group may be only a fragment of its pathway.

reaction | equation | compartment | EC | gene rule | PMID
Anthranilate synthase 2 | Chorismate + Ammonium => Anthranilate + H2O + H+ + Pyruvate | cytosol | 4.1.3.27 | COIDJP_05909 and COIDJP_05911 | -
Prephenate transaminase | L-Glutamate + H+ + Prephenate <=> L-Arogenate + 2-Oxoglutarate | cytosol | - | COIDJP_01019 | -
L-Arogenate hydro-lyase | L-Arogenate => CO2 + H2O + L-Phenylalanine | cytosol | 4.2.1.51, 4.2.1.91 | COIDJP_00576 | -
Phenylalanine racemase | L-Phenylalanine <=> D-phenylalanine + 2 H+ | cytosol | - | - | -
C4HP | 3-(4-Hydroxyphenyl)pyruvate + H+ <=> 4-Hydroxyphenylacetaldehyde + CO2 | cytosol | - | - | -
Quinate dehydrogenase  pyrroloquinoline quinone | Pyrroloquinoline-quinone + Quinate <=> 3-Dehydroquinate + Reduced pyrroloquinoline-quinone | cytosol | 1.1.5.8, 1.1.99.25 | COIDJP_05866 | -
Quinate dehydrogenase  NADP | NADP+ + Quinate <=> 3-Dehydroquinate + H+ + NADPH | cytosol | - | COIDJP_06139 | -

Subsystem: Phenylalanine, tyrosine and tryptophan biosynthesis